423212.4 (emmamglass/PATHGENN): Metabolism of xenobiotics by cytochrome P450
Organism: Legionella pneumophila 2300/99 Alcoy
20 reactions and 9 genes.
The model file names no subsystems; reactions are grouped by the subsystem or pathway that their identifiers have in BiGG, VMH, KEGG or MetaCyc, so a group may be only a fragment of its pathway.
The model names genes by KEGG entries, such as sjp:SJA_C1. These are probably homologs, not this organism's own genes.

1. glutathione-S-transferase, EC 2.5.1.18
   2,3-Epoxyaflatoxin B1 + GSH <-> Aflatoxin B1exo-8,9-epoxide-GSH  (cytosol)
   Genes: sjp:SJA_C1-19860 or hsi:BOX17_13615 or lph:LPV_2182 or calh:IJ00_09070

2. 1,1-Dichloroethylene-Epoxide:Glutathione S-(Chloroepoxyethyl)Transferase [2-(S-Glutathionyl)Acetyl-Chloride-Forming], EC 2.5.1.18
   2,2-Dichlorooxirane + GSH <-> 2-(S-Glutathionyl)acetyl chloride + H+ + Cl-  (cytosol)
   Genes: sjp:SJA_C1-19860 or hsi:BOX17_13615 or lph:LPV_2182 or calh:IJ00_09070

3. Trichloroethene:Glutathione S-(1,2-Dichlorovinyl)Transferase, EC 2.5.1.18
   TCE + GSH <-> DCVG + H+ + Cl-  (cytosol)
   Genes: sjp:SJA_C1-19860 or hsi:BOX17_13615 or lph:LPV_2182 or calh:IJ00_09070

4. 2-(S-Glutathionyl)Acetyl-Chloride:Glutathione 2-(S-Glutathionyl)Acetyltransferase, EC 2.5.1.18
   GSH + 2-(S-Glutathionyl)acetyl chloride <-> 2-(S-Glutathionyl)acetyl glutathione + H+ + Cl-  (cytosol)
   Genes: sjp:SJA_C1-19860 or hsi:BOX17_13615 or lph:LPV_2182 or calh:IJ00_09070

5. Chloroacetyl-Chloride:Glutathione S-Chloroacetyltransferase, EC 2.5.1.18
   Chloroacetyl chloride + GSH <-> S-(2-Chloroacetyl)glutathione + H+ + Cl-  (cytosol)
   Genes: sjp:SJA_C1-19860 or hsi:BOX17_13615 or lph:LPV_2182 or calh:IJ00_09070

6. 1-Nitro-5-Hydroxy-6-Glutathionyl-5,6-Dihydronaphthalene Glutathione-Lyase (Epoxide-Forming), EC 2.5.1.18
   1-Nitronaphthalene-5,6-oxide + GSH <-> 1-Nitro-5-hydroxy-6-glutathionyl-5,6-dihydronaphthalene  (cytosol)
   Genes: sjp:SJA_C1-19860 or hsi:BOX17_13615 or lph:LPV_2182 or calh:IJ00_09070

7. 1-Nitro-7-Hydroxy-8-Glutathionyl-7,8-Dihydronaphthalene Glutathione-Lyase (Epoxide-Forming), EC 2.5.1.18
   1-Nitronaphthalene-7,8-oxide + GSH <-> 1-Nitro-7-hydroxy-8-glutathionyl-7,8-dihydronaphthalene  (cytosol)
   Genes: sjp:SJA_C1-19860 or hsi:BOX17_13615 or lph:LPV_2182 or calh:IJ00_09070

8. 2,3-Dihydro-2-S-Glutathionyl-3-Hydroxy Bromobenzene Glutathione-Lyase (Epoxide-Forming), EC 2.5.1.18
   Bromobenzene-2,3-oxide + GSH <-> 2,3-Dihydro-2-S-glutathionyl-3-hydroxy bromobenzene  (cytosol)
   Genes: sjp:SJA_C1-19860 or hsi:BOX17_13615 or lph:LPV_2182 or calh:IJ00_09070

9. 7,8-dihydro-7-hydroxy-8-S-glutathionyl-benzo[a]pyrene hydrolase, EC 2.5.1.18
   Benzo[a]pyrene-cis-7,8-dihydrodiol + GSH <-> 7,8-Dihydro-7-hydroxy-8-S-glutathionyl-benzo[a]pyrene + H2O  (cytosol)
   Genes: sjp:SJA_C1-19860 or hsi:BOX17_13615 or lph:LPV_2182 or calh:IJ00_09070

10. (1S)-Hydroxy-(2S)-Glutathionyl-1,2-Dihydronaphthalene Glutathione-Lyase (Epoxide-Forming), EC 2.5.1.18
   (1S,2R)-Naphthalene epoxide + GSH <-> (1S)-Hydroxy-(2S)-glutathionyl-1,2-dihydronaphthalene  (cytosol)
   Genes: sjp:SJA_C1-19860 or hsi:BOX17_13615 or lph:LPV_2182 or calh:IJ00_09070

11. S-(2,2-Dichloro-1-Hydroxy)Ethyl-Glutathione 2,2-Dichloroacetaldehyde-Lyase (Glutathione-Forming), EC 2.5.1.18
   2,2-Dichloroacetaldehyde + GSH <-> S-(2,2-Dichloro-1-hydroxy)ethyl glutathione  (cytosol)
   Genes: sjp:SJA_C1-19860 or hsi:BOX17_13615 or lph:LPV_2182 or calh:IJ00_09070

12. 4,5-Dihydro-4-Hydroxy-5-S-Glutathionyl-Benzo[A]Pyrene Glutathione-Lyase (Epoxide-Forming), EC 2.5.1.18
   Benzo[a]pyrene-4,5-oxide + GSH <-> 4,5-Dihydro-4-hydroxy-5-S-glutathionyl-benzo[a]pyrene  (cytosol)
   Genes: sjp:SJA_C1-19860 or hsi:BOX17_13615 or lph:LPV_2182 or calh:IJ00_09070

13. 2-Bromoacetaldehyde:Glutathione S-(Formylmethyl)Transferase, EC 2.5.1.18
   2-Bromoacetaldehyde + GSH <-> HBr + S-(Formylmethyl)glutathione + H+  (cytosol)
   Genes: sjp:SJA_C1-19860 or hsi:BOX17_13615 or lph:LPV_2182 or calh:IJ00_09070

14. 1,2-Dibromoethane:Glutathione Ethylenetransferase, EC 2.5.1.18
   1,2-Dibromoethane + GSH <-> Glutathione episulfonium ion + H+ + 2 HBr  (cytosol)
   Genes: sjp:SJA_C1-19860 or hsi:BOX17_13615 or lph:LPV_2182 or calh:IJ00_09070

15. (1R)-Glutathionyl-(2R)-Hydroxy-1,2-Dihydronaphthalene Glutathione-Lyase (Epoxide-Forming), EC 2.5.1.18
   GSH + (1S,2R)-Naphthalene epoxide <-> (1R)-Glutathionyl-(2R)-hydroxy-1,2-dihydronaphthalene  (cytosol)
   Genes: sjp:SJA_C1-19860 or hsi:BOX17_13615 or lph:LPV_2182 or calh:IJ00_09070

16. 3,4-Dihydro-3-Hydroxy-4-S-Glutathionyl Bromobenzene Glutathione-Lyase (Epoxide-Forming), EC 2.5.1.18
   Bromobenzene-3,4-oxide + GSH <-> 3,4-Dihydro-3-hydroxy-4-S-glutathionyl bromobenzene  (cytosol)
   Genes: sjp:SJA_C1-19860 or hsi:BOX17_13615 or lph:LPV_2182 or calh:IJ00_09070

17. 1-Nitro-5-Glutathionyl-6-Hydroxy-5,6-Dihydronaphthalene Glutathione-Lyase (Epoxide-Forming), EC 2.5.1.18
   GSH + 1-Nitronaphthalene-5,6-oxide <-> 1-Nitro-5-glutathionyl-6-hydroxy-5,6-dihydronaphthalene  (cytosol)
   Genes: sjp:SJA_C1-19860 or hsi:BOX17_13615 or lph:LPV_2182 or calh:IJ00_09070

18. (1R)-Hydroxy-(2R)-Glutathionyl-1,2-Dihydronaphthalene Glutathione-Lyase (Epoxide-Forming), EC 2.5.1.18
   (1R,2S)-Naphthalene epoxide + GSH <-> (1R)-Hydroxy-(2R)-glutathionyl-1,2-dihydronaphthalene  (cytosol)
   Genes: sjp:SJA_C1-19860 or hsi:BOX17_13615 or lph:LPV_2182 or calh:IJ00_09070

19. 1-Nitro-7-Glutathionyl-8-Hydroxy-7,8-Dihydronaphthalene Glutathione-Lyase (Epoxide-Forming), EC 2.5.1.18
   GSH + 1-Nitronaphthalene-7,8-oxide <-> 1-Nitro-7-glutathionyl-8-hydroxy-7,8-dihydronaphthalene  (cytosol)
   Genes: sjp:SJA_C1-19860 or hsi:BOX17_13615 or lph:LPV_2182 or calh:IJ00_09070

20. Trichloroethanol:NAD+ oxidoreductase, EC 1.1.1.1
   Chloral hydrate + NADH + H+ <-> Trichloroethanol + H2O + NAD  (cytosol)
   Genes: ret:RHE_CH02884 or hya:HY04AAS1_1631 or rpb:RPB_1148 or lpc:LPC_1984 or reh:H16_B1699